One subsystem of AGORA2 Staphylococcus aureus subsp aureus Mu3, a genome-scale metabolic model of Staphylococcus aureus subsp aureus Mu3, version 2.01: 23 reactions and 14 genes.

1. Carbamoyl-Phosphate Synthase (Glutamine-Hydrolysing), EC 6.3.5.5
   2 ATP + L-glutamine + H2O + Bicarbonate -> 2 ADP + Carbamoyl phosphate + L-glutamate + 2 H+ + phosphate  (cytosol)
   Genes: 418127.6.1216_4.peg or 418127.6.1217_1.peg

2. aspartate carbamoyltransferase, EC 2.1.3.2
   L-aspartate + Carbamoyl phosphate -> N-Carbamoyl-L-aspartate + H+ + phosphate  (cytosol)
   Genes: 418127.6.1214_5.peg

3. Dihydroorotase, EC 3.5.2.3
   (S)-dihydroorotate + H2O <-> N-Carbamoyl-L-aspartate + H+  (cytosol)
   Genes: 418127.6.1215_6.peg

4. CTP Synthase (Glutamine), EC 6.3.4.2
   ATP + L-glutamine + H2O + UTP -> ADP + CTP + L-glutamate + 2 H+ + phosphate  (cytosol)
   Genes: 418127.6.2169_19.peg

5. dihydoorotic acid dehydrogenase (quinone8), EC 1.3.5.2
   (S)-dihydroorotate + Ubiquinone-8 -> Orotate + Ubiquinol-8  (cytosol)
   Genes: 418127.6.2639_12.peg

6. Orotidine-5-phosphate pyrophosphate phosphoribosyltransferase, EC 2.4.2.10
   Orotate + 5-Phospho-alpha-D-ribose 1-diphosphate -> Orotidine 5-phosphate + Diphosphate  (cytosol)
   Genes: 418127.6.1219_13.peg

7. Orotidine-5-Phosphate Decarboxylase, EC 4.1.1.23
   H+ + Orotidine 5-phosphate -> CO2 + UMP  (cytosol)
   Genes: 418127.6.1218_14.peg

8. dihydroorotic acid (menaquinone-8), EC 1.3.5.2
   (S)-dihydroorotate + Menaquinone 8 -> Menaquinol 8 + Orotate  (cytosol)
   Genes: 418127.6.2639_12.peg

9. Uridine Kinase (ATP:Uridine), EC 2.7.1.213, 2.7.1.48
   ATP + Uridine -> ADP + H+ + UMP  (cytosol)
   Genes: SAHV_RS08525

10. cytidine kinase (dCTP:Cytidine), EC 2.7.1.48
   Cytidine + dCTP -> CMP + dCDP + H+  (cytosol)
   Genes: SAHV_RS08525

11. cytidine kinase (dUTP:Cytidine), EC 2.7.1.48
   Cytidine + dUTP -> CMP + dUDP + H+  (cytosol)
   Genes: SAHV_RS08525

12. cytidine kinase (dATP:Cytidine), EC 2.7.1.48
   Cytidine + dATP -> CMP + dADP + H+  (cytosol)
   Genes: SAHV_RS08525

13. cytidine kinase (dGTP:Cytidine), EC 2.7.1.48
   Cytidine + dGTP -> CMP + dGDP + H+  (cytosol)
   Genes: SAHV_RS08525

14. cytidine kinase (dTTP:Cytidine), EC 2.7.1.48
   Cytidine + dTTP -> CMP + dTDP + H+  (cytosol)
   Genes: SAHV_RS08525

15. uridine kinase (GTP:Uridine), EC 2.7.1.48
   GTP + Uridine -> GDP + H+ + UMP  (cytosol)
   Genes: SAHV_RS08525

16. uridine kinase (ITP:Uridine), EC 2.7.1.48
   ITP(3-) + Uridine -> H+ + IDP(3-) + UMP  (cytosol)
   Genes: SAHV_RS08525

17. uridine kinase (UTP:Uridine), EC 2.7.1.48
   Uridine + UTP -> H+ + UDP + UMP  (cytosol)
   Genes: SAHV_RS08525

18. uridine kinase (dCTP:Uridine), EC 2.7.1.48
   dCTP + Uridine -> dCDP + H+ + UMP  (cytosol)
   Genes: SAHV_RS08525

19. uridine kinase (dUTP:Uridine), EC 2.7.1.48
   dUTP + Uridine -> dUDP + H+ + UMP  (cytosol)
   Genes: SAHV_RS08525

20. uridine kinase (dATP:Uridine), EC 2.7.1.48
   dATP + Uridine -> dADP + H+ + UMP  (cytosol)
   Genes: SAHV_RS08525

21. uridine kinase (dGTP:Uridine), EC 2.7.1.48
   dGTP + Uridine -> dGDP + H+ + UMP  (cytosol)
   Genes: SAHV_RS08525

22. uridine kinase (dTTP:Uridine), EC 2.7.1.48
   dTTP + Uridine -> dTDP + H+ + UMP  (cytosol)
   Genes: SAHV_RS08525

23. yUMP synthetase, EC 4.2.1.70
   alpha-D-Ribose 5-phosphate + uracil <-> H2O + Pseudouridine 5-phosphate  (cytosol)
   Genes: (SAHV_RS11985 and SAHV_RS06715) or unknown genes and SAHV_RS06325 and SAHV_RS09290 and SAHV_RS07920 and unknown gene)

Subsystem: Pyrimidine synthesis